ROS detoxification in Homo sapiens
Subsystem of simpleRev_recon3 (sysbiolux/ISB705MetabolicNetworkModeling), a genome-scale metabolic model of Homo sapiens. It holds 7 reactions and 4 genes.

reaction | equation | compartment | EC | gene rule | PMID
CATm: Catalase | 2 Hydrogen Peroxide → 2 Water + Oxygen | mitochondrion | 1.11.1.6 | CAT | 1657986, 3755525
SPODMe: Superoxide Dismutase, Extracellular | 2 Proton + 2 Superoxide → Hydrogen Peroxide + Oxygen | extracellular space | 1.15.1.1 | SOD3 | 12126755, 3476950, 9228011
SPODMm: Superoxide Dismutase | 2 Proton + 2 Superoxide → Oxygen + Hydrogen Peroxide | mitochondrion | 1.15.1.1 | SOD2 | 12649272, 9376114
SPODMn: Superoxide Dismutase, Nuclear | 2 Proton + 2 Superoxide → Hydrogen Peroxide + Oxygen | nucleus | 1.15.1.1 | SOD1 | 1332049, 3889846
SPODMx: Superoxide Dismutase, Peroxisome | 2 Proton + 2 Superoxide → Oxygen + Hydrogen Peroxide | peroxisome | 1.15.1.1 | SOD1 | 1332049, 3889846
SPODM: Superoxide Dismutase | 2 Proton + 2 Superoxide → Oxygen + Hydrogen Peroxide | cytosol | 1.15.1.1 | SOD1 | 1332049, 3889846
CATr: Catalase | 2 Hydrogen Peroxide → 2 Water + Oxygen | endoplasmic reticulum | - | - | -

Genes: CAT, SOD3, SOD2, SOD1